One subsystem of Nitrobacter_winogradskyi_Nb-255_SEED_model (yw595/SEED), a genome-scale metabolic model of Nitrobacter winogradskyi: 6 reactions and 6 genes.

1. ATP:sulfate adenylyltransferase, EC 2.7.7.4
   ATP + Sulfate + H+ <=> PPi + APS  (cytosol)
   Genes: peg.2843 and peg.2844

2. ATP:adenylylsulfate 3'-phosphotransferase, EC 2.7.1.25
   ATP + APS <=> ADP + 3-phosphoadenylylsulfate  (cytosol)
   Genes: peg.2844

3. adenosine 3',5'-bisphosphate,sulfite:oxidized-thioredoxin oxidoreductase, EC 1.8.4.8
   3-phosphoadenylylsulfate + trdrd => Adenosine 3-5-bisphosphate + Sulfite + trdox  (cytosol)
   Genes: peg.2841

4. Adenosine 3',5'-bisphosphate 3'(2')-phosphohydrolase, EC 3.1.3.7
   H2O + Adenosine 3-5-bisphosphate => Phosphate + AMP + H+  (cytosol)
   Genes: peg.209

5. hydrogen-sulfide:NADP+ oxidoreductase, EC 1.8.2.2
   3 NADPH + 4 H+ + Sulfite => 3 H2O + 3 NADP + H2S  (cytosol)
   Genes: peg.233 and peg.241

6. APSPTi, EC 1.8.4.10
   APS + trdrd => AMP + Sulfite + trdox  (cytosol)
   Genes: peg.2841

Genes: peg.2841, peg.2844, peg.233, peg.241, peg.2843, peg.209

Subsystem: Inorganic Sulfur Assimilation